coenzyme A biosynthesis III (archaea) in Enterobacter hormaechei
Subsystem of Enterobacter-Hormaechei (paromita98/RECONSTRUCTION-OF-GENOME-SCALE-METABOLIC-MODEL), a genome-scale metabolic model of Enterobacter hormaechei. It holds 4 reactions and 2 genes.

- CTP + L-Cysteine + 4-phosphopantothenate -> PPi + 2 H+ + CMP + (R)-4'-Phosphopantothenoyl-L-cysteine in the cytosol. (R)-4'-Phosphopantothenate:L-cysteine ligase (EC 6.3.2.5), encoded by NZ_CP035385_1_130256_129054.
- H+ + (R)-4'-Phosphopantothenoyl-L-cysteine -> CO2 + Phosphopantetheine in the cytosol. N-[(R)-4'-Phosphopantothenoyl]-L-cysteine carboxy-lyase (EC 4.1.1.36), encoded by NZ_CP035385_1_130256_129054.
- ATP + Phosphopantetheine <-> PPi + Dephospho-CoA in the cytosol. ATP:pantetheine-4'-phosphate adenylyltransferase (EC 2.7.7.3), encoded by NZ_CP035385_1_133109_132633.
- ATP + L-Cysteine + 4-phosphopantothenate -> PPi + 2 H+ + AMP + (R)-4'-Phosphopantothenoyl-L-cysteine in the cytosol. (R)-4'-Phosphopantothenate:L-cysteine ligase (EC 6.3.2.5), encoded by NZ_CP035385_1_130256_129054.